Pathway: Vitamin B6 metabolism - Acidovorax sp. KKS102
KEGG pathway ack00750
Organism: Acidovorax sp. KKS102 (Prokaryotes > Bacteria > Betaproteobacteria > Acidovorax)
Derived from the reference map by orthology, which does not show that the pathway is active here.
Class: Metabolism > Metabolism of cofactors and vitamins

Pyridoxal phosphate biosynthesis, erythrose-4P => pyridoxal-P (module M00124, partly present):
1. D-Erythrose 4-phosphate <=> 4-Phospho-D-erythronate. Reaction R01825. No gene is listed for this step.
2. 4-Phospho-D-erythronate <=> 2-Oxo-3-hydroxy-4-phosphobutanoate. Reaction R04210. No gene is listed for this step.
3. 2-Oxo-3-hydroxy-4-phosphobutanoate <=> O-Phospho-4-hydroxy-L-threonine. O-Phospho-4-hydroxy-L-threonine + 2-Oxoglutarate <=> 2-Oxo-3-hydroxy-4-phosphobutanoate + L-Glutamate (R05085, EC 2.6.1.52). Catalysed by phosphoserine aminotransferase: C380_13595.
4. O-Phospho-4-hydroxy-L-threonine => 2-Amino-3-oxo-4-phosphonooxybutyrate. O-Phospho-4-hydroxy-L-threonine + NAD+ <=> 2-Amino-3-oxo-4-phosphonooxybutyrate + NADH + H+ (R05681, EC 1.1.1.262). Catalysed by 4-hydroxythreonine-4-phosphate dehydrogenase: C380_04490.
5. 2-Amino-3-oxo-4-phosphonooxybutyrate => 3-Amino-2-oxopropyl phosphate. 2-Amino-3-oxo-4-phosphonooxybutyrate <=> 3-Amino-2-oxopropyl phosphate + CO2 (R07406, EC 1.1.1.262). Catalysed by 4-hydroxythreonine-4-phosphate dehydrogenase: C380_04490.
6. 3-Amino-2-oxopropyl phosphate => Pyridoxine phosphate. 3-Amino-2-oxopropyl phosphate + 1-Deoxy-D-xylulose 5-phosphate <=> Pyridoxine phosphate + Orthophosphate + 2 H2O (R05838, EC 2.6.99.2). Catalysed by pyridoxine 5-phosphate synthase: C380_07270.
7. Pyridoxine phosphate => Pyridoxal phosphate. Pyridoxine phosphate + Oxygen <=> Hydrogen peroxide + Pyridoxal phosphate (R00278, EC 1.4.3.5). Catalysed by pyridoxamine 5'-phosphate oxidase: C380_11905.

Further reactions:
- O-Phospho-4-hydroxy-L-threonine => 4-Hydroxy-L-threonine. O-Phospho-4-hydroxy-L-threonine + H2O <=> 4-Hydroxy-L-threonine + Orthophosphate (R05086, EC 4.2.3.1). Catalysed by threonine synthase: C380_07560.
- Pyridoxine <=> Pyridoxal. Pyridoxine + Oxygen <=> Pyridoxal + Hydrogen peroxide (R01711, EC 1.4.3.5). Catalysed by pyridoxamine 5'-phosphate oxidase: C380_11905.
- Pyridoxamine phosphate => Pyridoxal phosphate. Pyridoxamine phosphate + H2O + Oxygen <=> Pyridoxal phosphate + Ammonia + Hydrogen peroxide (R00277, EC 1.4.3.5). Catalysed by pyridoxamine 5'-phosphate oxidase: C380_11905.
- Pyridoxamine <=> Pyridoxal. Pyridoxamine + H2O + Oxygen <=> Pyridoxal + Ammonia + Hydrogen peroxide (R01710, EC 1.4.3.5). Catalysed by pyridoxamine 5'-phosphate oxidase: C380_11905.
